Biosynthesis of secondary metabolites - Candidatus Solibacter usitatus (part 3 of 3)
KEGG pathway sus01110
Organism: Candidatus Solibacter usitatus (Prokaryotes > Bacteria > Acidobacteriota > Solibacter)
Genes are placed on KEGG's reference pathway by orthology. The organism may not use every step.

Further reactions
- sn-Glycerol 3-phosphate <=> 1-Acyl-sn-glycerol 3-phosphate. Acyl phosphate + sn-Glycerol 3-phosphate <=> 1-Acyl-sn-glycerol 3-phosphate + Orthophosphate (R12241, EC 2.3.1.275). Catalysed by acyl phosphate:glycerol-3-phosphate acyltransferase: Acid_0314.
- D-Ribulose 5-phosphate <=> D-Xylulose 5-phosphate (R01529, EC 5.1.3.1). Catalysed by ribulose-phosphate 3-epimerase: Acid_3191.
- 2-Polyprenyl-6-methoxy-1,4-benzoquinone <=> 2-Polyprenyl-3-methyl-6-methoxy-1,4-benzoquinone. 2-Polyprenyl-6-methoxy-1,4-benzoquinone + S-Adenosyl-L-methionine <=> 2-Polyprenyl-3-methyl-6-methoxy-1,4-benzoquinone + S-Adenosyl-L-homocysteine (R08774). Catalysed by demethylmenaquinone methyltransferase / 2-methoxy-6-polyprenyl-1,4-benzoquinol methylase: Acid_2706, Acid_7345.
- D-Fructose 6-phosphate <=> D-Fructose 1,6-bisphosphate. ATP + D-Fructose 6-phosphate <=> ADP + D-Fructose 1,6-bisphosphate (R00756, EC 2.7.1.11). Catalysed by 6-phosphofructokinase 2: Acid_0818; ATP-dependent phosphofructokinase / diphosphate-dependent phosphofructokinase: Acid_4739.
- D-Fructose 1,6-bisphosphate <=> Glycerone phosphate + D-Glyceraldehyde 3-phosphate (R01068, EC 4.1.2.13). Catalysed by fructose-bisphosphate aldolase, class II: Acid_3936.
- D-Glyceraldehyde 3-phosphate <=> Glycerone phosphate (R01015, EC 5.3.1.1). Catalysed by triosephosphate isomerase (TIM): Acid_6502.
- D-Glyceraldehyde 3-phosphate <=> 3-Phospho-D-glyceroyl phosphate. D-Glyceraldehyde 3-phosphate + Orthophosphate + NAD+ <=> 3-Phospho-D-glyceroyl phosphate + NADH + H+ (R01061, EC 1.2.1.12). Catalysed by glyceraldehyde 3-phosphate dehydrogenase (phosphorylating): Acid_7375.
- D-Glyceraldehyde 3-phosphate + D-Fructose 6-phosphate <=> D-Erythrose 4-phosphate + D-Xylulose 5-phosphate. D-Fructose 6-phosphate + D-Glyceraldehyde 3-phosphate <=> D-Erythrose 4-phosphate + D-Xylulose 5-phosphate (R01067, EC 2.2.1.1). Catalysed by transketolase: Acid_0656, Acid_0657, Acid_1936, Acid_2452, Acid_2453, Acid_3864.
- D-Glyceraldehyde 3-phosphate + Sedoheptulose 7-phosphate <=> D-Xylulose 5-phosphate + D-Ribose 5-phosphate. Sedoheptulose 7-phosphate + D-Glyceraldehyde 3-phosphate <=> D-Ribose 5-phosphate + D-Xylulose 5-phosphate (R01641, EC 2.2.1.1). Catalysed by transketolase: Acid_0656, Acid_0657, Acid_1936, Acid_2452, Acid_2453, Acid_3864.
- D-Ribose 5-phosphate <=> 5-Phospho-alpha-D-ribose 1-diphosphate. ATP + D-Ribose 5-phosphate <=> AMP + 5-Phospho-alpha-D-ribose 1-diphosphate (R01049, EC 2.7.6.1). Catalysed by ribose-phosphate pyrophosphokinase: Acid_7096.
- D-Ribose 5-phosphate <=> D-Ribulose 5-phosphate (R01056, EC 5.3.1.6). Catalysed by ribose 5-phosphate isomerase B: Acid_0828, Acid_2204, Acid_7018.
- D-Glyceraldehyde 3-phosphate + Sedoheptulose 7-phosphate <=> D-Erythrose 4-phosphate + D-Fructose 6-phosphate. Sedoheptulose 7-phosphate + D-Glyceraldehyde 3-phosphate <=> D-Erythrose 4-phosphate + D-Fructose 6-phosphate (R08575, EC 2.2.1.2). Catalysed by transaldolase: Acid_0551, Acid_5808, Acid_6703.
- D-Fructose 6-phosphate <=> D-Fructose 1,6-bisphosphate. D-Fructose 1,6-bisphosphate + H2O <=> D-Fructose 6-phosphate + Orthophosphate (R00762, EC 3.1.3.11). Catalysed by fructose-1,6-bisphosphatase II / sedoheptulose-1,7-bisphosphatase: Acid_7175.
- D-Fructose 6-phosphate <=> D-Fructose 1,6-bisphosphate. Diphosphate + D-Fructose 6-phosphate <=> Orthophosphate + D-Fructose 1,6-bisphosphate (R00764, EC 2.7.1.90). Catalysed by ATP-dependent phosphofructokinase / diphosphate-dependent phosphofructokinase: Acid_4739.
- 2-Oxoadipate <=> Glutaryl-CoA. 2-Oxoadipate + CoA + NAD+ <=> Glutaryl-CoA + CO2 + NADH + H+ (R01933, EC 1.2.1.-). Catalysed by dihydrolipoyl dehydrogenase: Acid_0912.
- Glutaryl-CoA <=> Crotonoyl-CoA. Glutaryl-CoA + Electron-transferring flavoprotein <=> Crotonoyl-CoA + Reduced electron-transferring flavoprotein + CO2 (R02488, EC 1.3.8.6). Catalysed by glutaryl-CoA dehydrogenase: Acid_0040.
- Cephalosporin C <=> (7R)-7-(5-Carboxy-5-oxopentanoyl)aminocephalosporinate. Cephalosporin C + H2O + Oxygen <=> (7R)-7-(5-Carboxy-5-oxopentanoyl)aminocephalosporinate + Ammonia + Hydrogen peroxide (R07400, EC 1.4.3.3). Catalysed by D-amino-acid oxidase: Acid_5446.
- Indole <=> L-Tryptophan. L-Serine + Indole <=> L-Tryptophan + H2O (R00674, EC 4.2.1.20). Catalysed by tryptophan synthase alpha chain: Acid_7887; tryptophan synthase beta chain: Acid_7888; tryptophan synthase beta chain: Acid_5748.
- Shikimate <=> 3-Dehydroshikimate. Shikimate + PQQ <=> 3-Dehydroshikimate + PQQH2 (R02415, EC 1.1.5.8). Catalysed by quinate dehydrogenase (quinone): Acid_1183.
- L-Arginine <=> Urea + L-Ornithine. L-Arginine + H2O <=> L-Ornithine + Urea (R00551, EC 3.5.3.1). Catalysed by arginase: Acid_2800.
- Urea <=> Urea-1-carboxylate. ATP + Urea + HCO3- <=> ADP + Orthophosphate + Urea-1-carboxylate (R00774, EC 6.3.4.6). Catalysed by urea/guanidine carboxylase: Acid_0866.
- Urea-1-carboxylate <=> CO2. Urea-1-carboxylate + H2O <=> 2 CO2 + 2 Ammonia (R00005, EC 3.5.1.54). Catalysed by allophanate hydrolase: Acid_0865, Acid_3428.
- L-Arginine <=> L-Citrulline. L-Arginine + H2O <=> L-Citrulline + Ammonia (R00552, EC 3.5.3.6). Catalysed by arginine deiminase: Acid_5795.
- L-Arginine <=> Agmatine. L-Arginine <=> Agmatine + CO2 (R00566, EC 4.1.1.19). Catalysed by arginine decarboxylase: Acid_7696.
- Agmatine <=> N-Carbamoylputrescine. Agmatine + H2O <=> N-Carbamoylputrescine + Ammonia (R01416, EC 3.5.3.12). Catalysed by agmatine deiminase: Acid_1556.
- Propanoyl-CoA <=> (S)-Methylmalonyl-CoA. ATP + Propanoyl-CoA + HCO3- <=> ADP + Orthophosphate + (S)-Methylmalonyl-CoA (R01859, EC 6.4.1.3). Catalysed by propionyl-CoA carboxylase beta subunit: Acid_1492.
- Prephenate <=> 3-(4-Hydroxyphenyl)pyruvate. Prephenate + NAD+ <=> 3-(4-Hydroxyphenyl)pyruvate + CO2 + NADH + H+ (R01728, EC 1.3.1.12). Catalysed by prephenate dehydrogenase: Acid_7884.
- Isocitrate <=> 2-Oxoglutarate. Isocitrate + NAD+ <=> 2-Oxoglutarate + CO2 + NADH + H+ (R00709, EC 1.1.1.41). Catalysed by isocitrate dehydrogenase (NAD+): Acid_7350.
- Isocitrate <=> Oxalosuccinate. Isocitrate + NADP+ <=> Oxalosuccinate + NADPH + H+ (R01899, EC 1.1.1.42). Catalysed by isocitrate dehydrogenase: Acid_2824.
- Oxalosuccinate <=> 2-Oxoglutarate. Oxalosuccinate <=> 2-Oxoglutarate + CO2 (R00268, EC 1.1.1.42). Catalysed by isocitrate dehydrogenase: Acid_2824.
- (S)-Malate <=> Fumarate. (S)-Malate <=> Fumarate + H2O (R01082, EC 4.2.1.2). Catalysed by fumarate hydratase, class I: Acid_5423; fumarate hydratase, class II: Acid_4293.
- D-Glucose 1-phosphate <=> alpha-D-Glucose 6-phosphate (R00959, EC 5.4.2.2). Catalysed by phosphoglucomutase: Acid_2893, Acid_3937; phosphomannomutase / phosphoglucomutase: Acid_6473.
- alpha-D-Glucose 6-phosphate <=> beta-D-Glucose 6-phosphate (R02739, EC 5.1.3.15, 5.3.1.9). Catalysed by glucose-6-phosphate 1-epimerase: Acid_7259; glucose-6-phosphate isomerase: Acid_1923.
- beta-D-Glucose 6-phosphate <=> D-Glucono-1,5-lactone 6-phosphate. beta-D-Glucose 6-phosphate + NADP+ <=> D-Glucono-1,5-lactone 6-phosphate + NADPH + H+ (R02736, EC 1.1.1.363, 1.1.1.49). Catalysed by glucose-6-phosphate 1-dehydrogenase: Acid_5281.
- D-Glucono-1,5-lactone 6-phosphate <=> 6-Phospho-D-gluconate. D-Glucono-1,5-lactone 6-phosphate + H2O <=> 6-Phospho-D-gluconate (R02035, EC 3.1.1.31). Catalysed by 6-phosphogluconolactonase: Acid_5279; 6-phosphogluconolactonase: Acid_2783, Acid_6335.
- 6-Phospho-D-gluconate <=> D-Ribulose 5-phosphate. 6-Phospho-D-gluconate + NADP+ <=> D-Ribulose 5-phosphate + CO2 + NADPH + H+ (R01528, EC 1.1.1.44). Catalysed by 6-phosphogluconate dehydrogenase: Acid_1206, Acid_7082.
- 6-Phospho-D-gluconate <=> D-Ribulose 5-phosphate. 6-Phospho-D-gluconate + NAD+ <=> D-Ribulose 5-phosphate + CO2 + NADH + H+ (R10221, EC 1.1.1.343). Catalysed by 6-phosphogluconate dehydrogenase: Acid_1206, Acid_7082.
- beta-D-Glucose 6-phosphate <=> D-Glucono-1,5-lactone 6-phosphate. beta-D-Glucose 6-phosphate + NAD+ <=> D-Glucono-1,5-lactone 6-phosphate + NADH + H+ (R10907, EC 1.1.1.363). Catalysed by glucose-6-phosphate 1-dehydrogenase: Acid_5281.
- alpha-D-Glucose 6-phosphate <=> beta-D-Fructose 6-phosphate (R02740, EC 5.3.1.9). Catalysed by glucose-6-phosphate isomerase: Acid_1923.
- alpha-D-Glucose 6-phosphate <=> D-Fructose 6-phosphate (R13199, EC 5.3.1.9). Catalysed by glucose-6-phosphate isomerase: Acid_1923.
- D-Glucose 1-phosphate <=> D-Glucose 6-phosphate (R08639, EC 5.4.2.2). Catalysed by phosphoglucomutase: Acid_2893, Acid_3937; phosphomannomutase / phosphoglucomutase: Acid_6473.
- D-Glucose 6-phosphate <=> D-Glucose. ATP + D-Glucose <=> ADP + D-Glucose 6-phosphate (R00299, EC 2.7.1.2). Catalysed by glucokinase: Acid_1070; glucokinase: Acid_0682, Acid_0809, Acid_2864, Acid_5174, Acid_7258.
- D-Glucono-1,5-lactone <=> D-Gluconic acid. D-Glucono-1,5-lactone + H2O <=> D-Gluconic acid (R01519, EC 3.1.1.17). Catalysed by gluconolactonase: Acid_2801, Acid_4513, Acid_7716.
- D-Glucose <=> D-Glucono-1,5-lactone. D-Glucose + Ubiquinone <=> D-Glucono-1,5-lactone + Ubiquinol (R06620, EC 1.1.5.2). Catalysed by quinoprotein glucose dehydrogenase: Acid_1044, Acid_1149, Acid_1639, Acid_1932, Acid_1948, Acid_2557, Acid_3097, Acid_3236, Acid_4075, Acid_6767.
- D-Glucose 6-phosphate <=> D-Fructose 6-phosphate (R00771, EC 5.3.1.9). Catalysed by glucose-6-phosphate isomerase: Acid_1923.
- D-Glucose 6-phosphate <=> 1D-myo-Inositol 3-phosphate (R07324, EC 5.5.1.4). Catalysed by myo-inositol-1-phosphate synthase: Acid_1254.
- 1D-myo-Inositol 3-phosphate <=> myo-Inositol. 1D-myo-Inositol 3-phosphate + H2O <=> myo-Inositol + Orthophosphate (R01187, EC 3.1.3.25). Catalysed by myo-inositol-1(or 4)-monophosphatase: Acid_5909.
- myo-Inositol <=> 2,4,6/3,5-Pentahydroxycyclohexanone. myo-Inositol + NAD+ <=> 2,4,6/3,5-Pentahydroxycyclohexanone + NADH + H+ (R01183, EC 1.1.1.18). Catalysed by myo-inositol 2-dehydrogenase / D-chiro-inositol 1-dehydrogenase: Acid_1485, Acid_4014.
- Starch <=> D-Glucose 1-phosphate. Starch + Orthophosphate <=> Amylose + D-Glucose 1-phosphate (R02111, EC 2.4.1.1). Catalysed by glycogen phosphorylase: Acid_0409; 4-alpha-glucanotransferase: Acid_2892, Acid_5317.
- L-Homoserine <=> O-Succinyl-L-homoserine. Succinyl-CoA + L-Homoserine <=> CoA + O-Succinyl-L-homoserine (R01777, EC 2.3.1.46). Catalysed by homoserine O-acetyltransferase/O-succinyltransferase: Acid_1433, Acid_4622, Acid_5877.
- O-Succinyl-L-homoserine <=> Succinate + L-Cystathionine. O-Succinyl-L-homoserine + L-Cysteine <=> L-Cystathionine + Succinate (R03260, EC 2.5.1.48). Catalysed by cystathionine gamma-synthase: Acid_3250, Acid_5643.
- Succinate <=> Succinyl-CoA. ATP + Succinate + CoA <=> ADP + Orthophosphate + Succinyl-CoA (R00405, EC 6.2.1.5). Catalysed by succinyl-CoA synthetase alpha subunit: Acid_3377; succinyl-CoA synthetase beta subunit: Acid_3378.
- Succinate <=> Fumarate. Quinone + Succinate <=> Hydroquinone + Fumarate (R02164, EC 1.3.5.1). Catalysed by succinate dehydrogenase flavoprotein subunit: Acid_7402; succinate dehydrogenase iron-sulfur subunit: Acid_7403; succinate dehydrogenase cytochrome b subunit: Acid_7401.
- L-Threonine <=> Glycine. L-Threonine <=> Glycine + Acetaldehyde (R00751, EC 4.1.2.48). Catalysed by threonine aldolase: Acid_5925.
- L-Threonine <=> 2-Oxobutanoate. L-Threonine <=> 2-Oxobutanoate + Ammonia (R00996, EC 4.3.1.19). Catalysed by threonine dehydratase: Acid_1729, Acid_2317, Acid_2501, Acid_6665, Acid_7506.
- beta-Citronellol <=> (R)-(+)-Citronellal. beta-Citronellol + NAD+ <=> (R)-(+)-Citronellal + NADH + H+ (R10125, EC 1.1.1.-). Catalysed by citronellol/citronellal dehydrogenase: Acid_1784.
- Penicillin <=> 6-Aminopenicillanate. Penicillin + H2O <=> Carboxylate + 6-Aminopenicillanate (R02170, EC 3.5.1.11). Catalysed by penicillin G amidase: Acid_4936, Acid_5979.
- Penicillin <=> Penicilloic acid. Penicillin + H2O <=> Penicilloic acid (R06363, EC 3.5.2.6). Catalysed by beta-lactamase class A: Acid_2285.
- Fe-coproporphyrin III <=> Coproporphyrin III. Fe-coproporphyrin III + 2 H+ <=> Coproporphyrin III + Fe2+ (R11329, EC 4.99.1.9). Catalysed by protoporphyrin/coproporphyrin ferrochelatase: Acid_1029, Acid_5203.
- Aminofructose 6-phosphate <=> Iminoerythrose 4-phosphate. Aminofructose 6-phosphate + D-Ribose 5-phosphate <=> Iminoerythrose 4-phosphate + Sedoheptulose 7-phosphate (R06590, EC 2.2.1.1). Catalysed by transketolase: Acid_0656, Acid_0657, Acid_1936, Acid_2452, Acid_2453, Acid_3864.
- Cadaverine <=> 5-Aminopentanal. Cadaverine + H2O + Oxygen <=> 5-Aminopentanal + Ammonia + Hydrogen peroxide (R06740, EC 1.4.3.21). Catalysed by primary-amine oxidase: Acid_0916, Acid_6105.
- AMP <=> ADP. ATP + AMP <=> 2 ADP (R00127, EC 2.7.4.3). Catalysed by adenylate kinase: Acid_5097, Acid_6451.
- IMP <=> 1-(5'-Phosphoribosyl)-5-formamido-4-imidazolecarboxamide. IMP + H2O <=> 1-(5'-Phosphoribosyl)-5-formamido-4-imidazolecarboxamide (R01127, EC 3.5.4.10). Catalysed by phosphoribosylaminoimidazolecarboxamide formyltransferase / IMP cyclohydrolase: Acid_6430.
- IMP <=> Xanthosine 5'-phosphate. IMP + NAD+ + H2O <=> Xanthosine 5'-phosphate + NADH + H+ (R01130, EC 1.1.1.205). Catalysed by IMP dehydrogenase: Acid_6691.
- Xanthosine 5'-phosphate <=> Xanthine. Xanthosine 5'-phosphate + Diphosphate <=> Xanthine + 5-Phospho-alpha-D-ribose 1-diphosphate (R02142, EC 2.4.2.8). Catalysed by hypoxanthine phosphoribosyltransferase: Acid_0128, Acid_5665.
- Xanthosine <=> Xanthine. Xanthosine + H2O <=> Xanthine + D-Ribose (R02143, EC 3.2.2.1). Catalysed by purine nucleosidase: Acid_1342.
- Xanthosine <=> Xanthine. Xanthosine + Orthophosphate <=> Xanthine + alpha-D-Ribose 1-phosphate (R02297, EC 2.4.2.1). Catalysed by purine-nucleoside phosphorylase: Acid_5233.
- L-Asparagine <=> L-Aspartate. ATP + L-Aspartate + Ammonia <=> AMP + Diphosphate + L-Asparagine (R00483, EC 6.3.1.1). Catalysed by aspartate--ammonia ligase: Acid_6566.
- L-Asparagine <=> L-Aspartate. L-Asparagine + H2O <=> L-Aspartate + Ammonia (R00485, EC 3.5.1.1). Catalysed by L-asparaginase: Acid_6745.
- Sulfate <=> Adenylyl sulfate. ATP + Sulfate <=> Diphosphate + Adenylyl sulfate (R00529, EC 2.7.7.4). Catalysed by sulfate adenylyltransferase subunit 1: Acid_6513; sulfate adenylyltransferase subunit 2: Acid_6512.
- L-Asparagine <=> L-Aspartate. ATP + L-Aspartate + L-Glutamine + H2O <=> AMP + Diphosphate + L-Asparagine + L-Glutamate (R00578, EC 6.3.5.4). Catalysed by asparagine synthase (glutamine-hydrolysing): Acid_0272, Acid_4105, Acid_4624, Acid_5610.
- N-Acetylornithine <=> L-Ornithine. N-Acetylornithine + H2O <=> Acetate + L-Ornithine (R00669, EC 3.5.1.16). Catalysed by acetylornithine deacetylase: Acid_2224, Acid_6984.
- Ethanol <=> Acetaldehyde. Ethanol + NADP+ <=> Acetaldehyde + NADPH + H+ (R00746, EC 1.1.1.2). Catalysed by alcohol/geraniol dehydrogenase (NADP+): Acid_2579; alcohol dehydrogenase (NADP+): Acid_5835.
- Ethanol <=> Acetaldehyde. Ethanol + NAD+ <=> Acetaldehyde + NADH + H+ (R00754, EC 1.1.1.1). Catalysed by alcohol dehydrogenase: Acid_1558; alcohol dehydrogenase, propanol-preferring: Acid_5165, Acid_7928.
- 5-Phosphoribosylamine <=> 5-Phospho-alpha-D-ribose 1-diphosphate. 5-Phosphoribosylamine + Diphosphate + L-Glutamate <=> L-Glutamine + 5-Phospho-alpha-D-ribose 1-diphosphate + H2O (R01072, EC 2.4.2.14). Catalysed by amidophosphoribosyltransferase: Acid_5945.
- L-Leucine <=> 4-Methyl-2-oxopentanoate. L-Leucine + 2-Oxoglutarate <=> 4-Methyl-2-oxopentanoate + L-Glutamate (R01090, EC 2.6.1.42). Catalysed by branched-chain amino acid aminotransferase: Acid_5573, Acid_7670.
- Butanoyl-CoA <=> Crotonoyl-CoA. Butanoyl-CoA + FAD <=> FADH2 + Crotonoyl-CoA (R01175, EC 1.3.8.7). Catalysed by acyl-CoA dehydrogenase: Acid_3078; short-chain 2-methylacyl-CoA dehydrogenase: Acid_5310.
- alpha-D-Glucose <=> beta-D-Glucose (R01602, EC 5.1.3.3). Catalysed by aldose 1-epimerase: Acid_1458, Acid_3047, Acid_4998.
- beta-D-Glucose <=> beta-D-Glucose 6-phosphate. ATP + beta-D-Glucose <=> ADP + beta-D-Glucose 6-phosphate (R01600, EC 2.7.1.2). Catalysed by glucokinase: Acid_1070; glucokinase: Acid_0682, Acid_0809, Acid_2864, Acid_5174, Acid_7258.
- Apo-[acyl-carrier protein] <=> Acyl-carrier protein. CoA + Apo-[acyl-carrier protein] <=> Adenosine 3',5'-bisphosphate + Acyl-carrier protein (R01625, EC 2.7.8.7). Catalysed by holo-[acyl-carrier protein] synthase: Acid_6712.
- alpha-D-Glucose <=> alpha-D-Glucose 6-phosphate. ATP + alpha-D-Glucose <=> ADP + alpha-D-Glucose 6-phosphate (R01786, EC 2.7.1.2). Catalysed by glucokinase: Acid_1070; glucokinase: Acid_0682, Acid_0809, Acid_2864, Acid_5174, Acid_7258.
- N-Acetylornithine <=> N-Acetyl-L-glutamate 5-semialdehyde. N-Acetylornithine + 2-Oxoglutarate <=> N-Acetyl-L-glutamate 5-semialdehyde + L-Glutamate (R02283, EC 2.6.1.11). Catalysed by acetylornithine/N-succinyldiaminopimelate aminotransferase: Acid_2719.
- Bilirubin beta-diglucuronide <=> D-Urobilinogen. Bilirubin beta-diglucuronide + 2 H2O + 3 Reduced acceptor <=> D-Urobilinogen + 2 D-Glucuronate + 3 Acceptor (R04979, EC 3.2.1.31). Catalysed by beta-glucuronidase: Acid_7301.
- Prunasin <=> Mandelonitrile. Prunasin + H2O <=> Mandelonitrile + D-Glucose (R02558, EC 3.2.1.21). Catalysed by beta-glucosidase: Acid_2660, Acid_5006, Acid_6936; beta-glucosidase: Acid_2768.
- Long-chain acyl-CoA <=> Long-chain alcohol. Long-chain acyl-CoA + 2 NADPH + 2 H+ <=> Long-chain alcohol + 2 NADP+ + CoA (R10104, EC 1.2.1.84). Catalysed by alcohol-forming fatty acyl-CoA reductase: Acid_5728.
- Long-chain alcohol <=> Wax ester. Long-chain acyl-CoA + Long-chain alcohol <=> CoA + Wax ester (R13459, EC 2.3.1.75). Catalysed by wax synthase / diacylglycerol O-acyltransferase: Acid_1785.
- (R,R)-Butane-2,3-diol <=> (R)-Acetoin. (R,R)-Butane-2,3-diol + NAD+ <=> (R)-Acetoin + NADH + H+ (R02946, EC 1.1.1.4). Catalysed by (R,R)-butanediol dehydrogenase / meso-butanediol dehydrogenase / diacetyl reductase: Acid_2222.
- Prunasin <=> Amygdalin. Prunasin + D-Glucose <=> Amygdalin + H2O (R02985, EC 3.2.1.21). Catalysed by beta-glucosidase: Acid_2660, Acid_5006, Acid_6936; beta-glucosidase: Acid_2768.
- (S)-3-Hydroxybutanoyl-CoA <=> Crotonoyl-CoA. (S)-3-Hydroxybutanoyl-CoA <=> Crotonoyl-CoA + H2O (R03026, EC 4.2.1.150). Catalysed by short-chain-enoyl-CoA hydratase: Acid_6224.
- (S)-2-Methylbutanoyl-CoA <=> 2-Methylbut-2-enoyl-CoA. (S)-2-Methylbutanoyl-CoA + Acceptor <=> 2-Methylbut-2-enoyl-CoA + Reduced acceptor (R03172, EC 1.3.8.5, 1.3.8.7). Catalysed by acyl-CoA dehydrogenase: Acid_3078; short-chain 2-methylacyl-CoA dehydrogenase: Acid_5310.
- 5-Phosphoribosylamine <=> 5'-Phosphoribosylglycinamide. ATP + 5-Phosphoribosylamine + Glycine <=> ADP + Orthophosphate + 5'-Phosphoribosylglycinamide (R04144, EC 6.3.4.13). Catalysed by phosphoribosylamine---glycine ligase: Acid_0014.
- 5'-Phosphoribosylglycinamide <=> 5'-Phosphoribosyl-N-formylglycinamide. 10-Formyltetrahydrofolate + 5'-Phosphoribosylglycinamide <=> Tetrahydrofolate + 5'-Phosphoribosyl-N-formylglycinamide (R04325, EC 2.1.2.2). Catalysed by phosphoribosylglycinamide formyltransferase 1: Acid_6723.
- 5'-Phosphoribosyl-N-formylglycinamide <=> 2-(Formamido)-N1-(5'-phosphoribosyl)acetamidine. ATP + 5'-Phosphoribosyl-N-formylglycinamide + L-Glutamine + H2O <=> ADP + Orthophosphate + 2-(Formamido)-N1-(5'-phosphoribosyl)acetamidine + L-Glutamate (R04463, EC 6.3.5.3). Catalysed by phosphoribosylformylglycinamidine synthase subunit PurS: Acid_7304; phosphoribosylformylglycinamidine synthase subunit PurQ / glutaminase: Acid_5943; phosphoribosylformylglycinamidine synthase subunit PurL: Acid_5944.
- 2-(Formamido)-N1-(5'-phosphoribosyl)acetamidine <=> Aminoimidazole ribotide. ATP + 2-(Formamido)-N1-(5'-phosphoribosyl)acetamidine <=> ADP + Orthophosphate + Aminoimidazole ribotide (R04208, EC 6.3.3.1). Catalysed by phosphoribosylformylglycinamidine cyclo-ligase: Acid_6722.
- Aminoimidazole ribotide <=> 5-Carboxyamino-1-(5-phospho-D-ribosyl)imidazole. ATP + Aminoimidazole ribotide + HCO3- <=> ADP + Orthophosphate + 5-Carboxyamino-1-(5-phospho-D-ribosyl)imidazole (R07404, EC 6.3.4.18). Catalysed by 5-(carboxyamino)imidazole ribonucleotide synthase: Acid_5043.
- 5-Carboxyamino-1-(5-phospho-D-ribosyl)imidazole <=> 1-(5-Phospho-D-ribosyl)-5-amino-4-imidazolecarboxylate (R07405, EC 5.4.99.18). Catalysed by 5-(carboxyamino)imidazole ribonucleotide mutase: Acid_5042.
- 1-(5-Phospho-D-ribosyl)-5-amino-4-imidazolecarboxylate <=> 1-(5'-Phosphoribosyl)-5-amino-4-(N-succinocarboxamide)-imidazole. ATP + 1-(5-Phospho-D-ribosyl)-5-amino-4-imidazolecarboxylate + L-Aspartate <=> ADP + Orthophosphate + 1-(5'-Phosphoribosyl)-5-amino-4-(N-succinocarboxamide)-imidazole (R04591, EC 6.3.2.6). Catalysed by phosphoribosylaminoimidazole-succinocarboxamide synthase: Acid_5250.
- 1-(5'-Phosphoribosyl)-5-amino-4-(N-succinocarboxamide)-imidazole <=> 1-(5'-Phosphoribosyl)-5-amino-4-imidazolecarboxamide. 1-(5'-Phosphoribosyl)-5-amino-4-(N-succinocarboxamide)-imidazole <=> Fumarate + 1-(5'-Phosphoribosyl)-5-amino-4-imidazolecarboxamide (R04559, EC 4.3.2.2). Catalysed by adenylosuccinate lyase: Acid_2438.
- 1-(5'-Phosphoribosyl)-5-amino-4-imidazolecarboxamide <=> 1-(5'-Phosphoribosyl)-5-formamido-4-imidazolecarboxamide. 10-Formyltetrahydrofolate + 1-(5'-Phosphoribosyl)-5-amino-4-imidazolecarboxamide <=> Tetrahydrofolate + 1-(5'-Phosphoribosyl)-5-formamido-4-imidazolecarboxamide (R04560, EC 2.1.2.3). Catalysed by phosphoribosylaminoimidazolecarboxamide formyltransferase / IMP cyclohydrolase: Acid_6430.
- 2-Octaprenyl-6-methoxy-1,4-benzoquinone <=> 2-Octaprenyl-3-methyl-6-methoxy-1,4-benzoquinone. 2-Octaprenyl-6-methoxy-1,4-benzoquinone + S-Adenosyl-L-methionine <=> 2-Octaprenyl-3-methyl-6-methoxy-1,4-benzoquinone + S-Adenosyl-L-homocysteine (R04990). Catalysed by demethylmenaquinone methyltransferase / 2-methoxy-6-polyprenyl-1,4-benzoquinol methylase: Acid_2706, Acid_7345.
- Ethanol <=> Acetaldehyde. Ethanol + 2 Ferricytochrome c <=> 2 Ferrocytochrome c + Acetaldehyde + 2 H+ (R05198, EC 1.1.2.8). Catalysed by alcohol dehydrogenase (cytochrome c): Acid_0538, Acid_2063, Acid_2112, Acid_3070, Acid_3122, Acid_4577, Acid_5010, Acid_5344, Acid_5413, Acid_6133, Acid_6342.
- Diplopterol <=> Squalene. Squalene + H2O <=> Diplopterol (R07323, EC 4.2.1.129). Catalysed by squalene-hopene/tetraprenyl-beta-curcumene cyclase: Acid_1186, Acid_1260, Acid_3957.
- dTDP-6-deoxy-beta-L-talose <=> dTDP-L-rhamnose (R10279, EC 5.1.3.25). Catalysed by dTDP-L-rhamnose 4-epimerase: Acid_3010.
- meso-2,3-Butanediol <=> (S)-Acetoin. meso-2,3-Butanediol + NAD+ <=> (S)-Acetoin + NADH + H+ (R10504, EC 1.1.1.-). Catalysed by (R,R)-butanediol dehydrogenase / meso-butanediol dehydrogenase / diacetyl reductase: Acid_2222.
- UDP-glucose <=> D-Glucose 1-phosphate. UTP + D-Glucose 1-phosphate <=> Diphosphate + UDP-glucose (R00289, EC 2.7.7.9). Catalysed by UTP--glucose-1-phosphate uridylyltransferase: Acid_1043, Acid_6549, Acid_7362.
- D-Fructose <=> D-Fructose 6-phosphate. ATP + D-Fructose <=> ADP + D-Fructose 6-phosphate (R00760, EC 2.7.1.4). Catalysed by fructokinase: Acid_1706, Acid_2069.
- Sucrose <=> D-Fructose. Sucrose + H2O <=> D-Fructose + D-Glucose (R00801, EC 3.2.1.20, 3.2.1.26). Catalysed by alpha-glucosidase: Acid_3433, Acid_4416, Acid_7605; beta-fructofuranosidase: Acid_2079.
- UDP-glucose <=> alpha,alpha'-Trehalose 6-phosphate. UDP-glucose + alpha-D-Glucose 6-phosphate <=> UDP + alpha,alpha'-Trehalose 6-phosphate (R02737, EC 2.4.1.15). Catalysed by trehalose 6-phosphate synthase: Acid_1156.
- alpha,alpha'-Trehalose 6-phosphate <=> alpha,alpha-Trehalose. alpha,alpha'-Trehalose 6-phosphate + H2O <=> alpha,alpha-Trehalose + Orthophosphate (R02778, EC 3.1.3.12). Catalysed by trehalose 6-phosphate phosphatase: Acid_1155.
- (S)-3-Methyl-2-oxopentanoic acid + Enzyme N6-(lipoyl)lysine <=> [Dihydrolipoyllysine-residue (2-methylpropanoyl)transferase] S-(2-methylbutanoyl)dihydrolipoyllysine + CO2 (R04225, EC 1.2.4.4). Catalysed by 2-oxoisovalerate dehydrogenase E1 component: Acid_2937, Acid_3687.
- Prephytoene diphosphate <=> all-trans-Phytoene + Diphosphate (R07270, EC 2.5.1.32). Catalysed by 15-cis-phytoene synthase: Acid_1266.
- Enzyme N6-(dihydrolipoyl)lysine + NAD+ <=> Enzyme N6-(lipoyl)lysine + NADH + H+ (R07618, EC 1.8.1.4). Catalysed by dihydrolipoyl dehydrogenase: Acid_0912.

Other genes on the map
- Acid_7204: pyruvate phosphate dikinase [K01006; EC 2.7.9.1]
- Acid_6758: phosphate:acyl-[acyl carrier protein] acyltransferase [K03621; EC 2.3.1.274]
- Acid_1555: Nitrilase/cyanide hydratase and apolipoprotein N-acyltransferase [K12251; EC 3.5.1.53]
- Acid_5618: LOR/SDH bifunctional enzyme conserved domain protein [K28013; EC 4.3.1.12]

Modules complete in this genome
- Valine/isoleucine biosynthesis, pyruvate => valine / 2-oxobutanoate => isoleucine (M00019)
- Cysteine biosynthesis, serine => cysteine (M00021)
- Shikimate pathway, phosphoenolpyruvate + erythrose-4P => chorismate (M00022)
- Tryptophan biosynthesis, chorismate => tryptophan (M00023)
- Glyoxylate cycle (M00012)
- Threonine biosynthesis, aspartate => homoserine => threonine (M00018)
- Trehalose biosynthesis, D-glucose-1P => trehalose (M00565)
- Leucine biosynthesis, 2-oxoisovalerate => 2-oxoisocaproate (M00432)
- Siroheme biosynthesis, glutamyl-tRNA => siroheme (M00846)
- dTDP-L-Rha biosynthesis, Glc-1P => dTDP-L-Rha (M00793)
